# Sesquiterpenoid and triterpenoid biosynthesis - Burkholderia ambifaria MC40-6
KEGG pathway bac00909
Organism: Burkholderia ambifaria MC40-6 (Prokaryotes > Bacteria > Betaproteobacteria > Burkholderia)
Derived from the reference map by orthology, which does not show that the pathway is active here.
Class: Metabolism > Metabolism of terpenoids and polyketides

Sesquiterpenoids (C15 terpenoids) are a group of terpenoids consisting of three isoprene units. They are derive from farnesyl diphosphate (FPP) and can be cyclized to produce various skeletal structures. Sesquiterpenoid biosynthesis begins with the loss of diphosphate from FPP under the action of sesquiterpene synthesis enzymes, generating an allylic cation that is highly susceptible to intramolecular attacks. Cyclization of the farnesyl cation may take place onto either of the remaining double bonds with the result that 6-, 10-, or 11-membered rings may be formed. Many sesquiterpenoids have been isolated from plants, fungi, marine organisms, and Streptomyces species. This map shows a few examples of acyclic and cyclic sesquiterpenoids.

Reactions
  trans,trans-Farnesyl diphosphate => Presqualene diphosphate. 2 trans,trans-Farnesyl diphosphate <=> Diphosphate + Presqualene diphosphate (R00702, EC 2.5.1.21). Catalysed by farnesyl-diphosphate farnesyltransferase: BamMC406_4159.
  Presqualene diphosphate => Squalene. Presqualene diphosphate + NADPH + H+ <=> Diphosphate + Squalene + NADP+ (R02872, EC 2.5.1.21). Catalysed by farnesyl-diphosphate farnesyltransferase: BamMC406_4159.
  Squalene <=> Diploptene (R07322, EC 5.4.99.17). Catalysed by squalene-hopene/tetraprenyl-beta-curcumene cyclase: BamMC406_5504, BamMC406_5865.
  Squalene => Diplopterol. Squalene + H2O <=> Diplopterol (R07323, EC 4.2.1.129). Catalysed by squalene-hopene/tetraprenyl-beta-curcumene cyclase: BamMC406_5504, BamMC406_5865.

Compounds on the reference map, across all species
trans,trans-Farnesyl diphosphate; Squalene; (S)-2,3-Epoxysqualene; (2E,6E)-Farnesol; Pentalenene; Trichodiene; Aristolochene; (2Z,6E)-Farnesol; Presqualene diphosphate; 2-trans,6-trans-Farnesal; PR-toxin; Nivalenol; Tetrahymanol; Diplopterol; Diploptene; delta-Cadinene; Gossypol; alpha-Amyrin; beta-Amyrin; Lupeol; Taraxerol; Costunolide; Capsidiol; beta-Caryophyllene; alpha-Farnesene; beta-Farnesene; Germacrene B; Humulene; Longifolene; Nerolidol; beta-Selinene; Solavetivone; Vetispiradiene; Amorpha-4,11-diene; (+)-Germacrene A; (-)-Germacrene D; (1E,4S,5E,7R)-Germacra-1(10),5-dien-11-ol; (+)-epi-Isozizaene; Geosmin; (S)-beta-Bisabolene; gamma-Bisabolene; gamma-Humulene; (+)-Valencene; (5S)-Albaflavenol; Albaflavenone; (5R)-Albaflavenol; 8-epi-Cedrol; Germacra-1(10),4,11(13)-trien-12-ol; Germacrene A acid; 5-Epiaristolochene; Solavetivol; 24-Hydroxy-beta-amyrin; (+)-alpha-Santalene; (+)-alpha-Barbatene; (+)-delta-Selinene; (3R,6E)-Nerolidol; Germacrene C; (E)-gamma-Bisabolene; (E)-alpha-Bisabolene; (S)-beta-Macrocarpene; cis-Muurola-3,5-diene; Patchoulol; Isomultiflorenol; Cucurbitadienol; Protostadienol; Arabidiol; Dammarenediol-II; Thalianol; Germanicol; Dammara-20,24-diene; Camelliol C; Lupan-3beta,20-diol; (+)-beta-Chamigrene; Parkeol; Pentalen-13-al; (+)-beta-Caryophyllene; (+)-Caryolan-1-ol; 7-epi-alpha-Selinene; 5-epi-alpha-Selinene; Avermitilol; Achilleol B; alpha-seco-Amyrin; Marneral; beta-seco-Amyrin; Tirucalla-7,24-dien-3beta-ol; Baruol; (E)-2-epi-beta-Caryophyllene; (+)-epi-alpha-Bisabolol; (+)-Thujopsene

Related pathways
  Steroid biosynthesis; Terpenoid backbone biosynthesis
